# Cardiolipin Biosynthesis CL(8:0/a-21:0/i-21:0/22:0) (PW436466)

Organism: Mus musculus
Category: Metabolic
Propagated by homology from PW375184

## Summary
Cardiolipin (CL) is an important component of the inner mitochondrial membrane where it constitutes about 20% of the total lipid composition. It is essential for the optimal function of numerous enzymes that are involved in mitochondrial energy metabolism (Wikipedia). Cardiolipin biosynthesis occurs mainly in the mitochondria, but there also exists an alternative synthesis route for CDP-diacylglycerol that takes place in the endoplasmic reticulum. This second route may supplement this pathway. All membrane-localized enzymes are coloured dark green in the image. First, dihydroxyacetone phosphate (or glycerone phosphate) from glycolysis is used by the cytosolic enzyme glycerol-3-phosphate dehydrogenase [NAD(+)] to synthesize sn-glycerol 3-phosphate. Second, the mitochondrial outer membrane enzyme glycerol-3-phosphate acyltransferase esterifies an acyl-group to the sn-1 position of sn-glycerol 3-phosphate to form 1-acyl-sn-glycerol 3-phosphate (lysophosphatidic acid or LPA). Third, the enzyme 1-acyl-sn-glycerol-3-phosphate acyltransferase converts LPA into phosphatidic acid (PA or 1,2-diacyl-sn-glycerol 3-phosphate) by esterifying an acyl-group to the sn-2 position of the glycerol backbone. PA is then transferred to the inner mitochondrial membrane to continue cardiolipin synthesis. Fourth, magnesium-dependent phosphatidate cytidylyltransferase catalyzes the conversion of PA into CDP-diacylglycerol. Fifth, CDP-diacylglycerol--glycerol-3-phosphate 3-phosphatidyltransferase synthesizes phosphatidylglycerophosphate (PGP). Sixth, phosphatidylglycerophosphatase and protein-tyrosine phosphatase dephosphorylates PGP to form phosphatidylglycerol (PG). Last, cardiolipin synthase catalyzes the synthesis of cardiolipin by transferring a phosphatidyl group from a second CDP-diacylglycerol to PG. It requires a divalent metal cation cofactor.

## Reactions among these elements
1. Dihydroxyacetone phosphate + NADH => Glycerol 3-phosphate + NAD; enzyme: Glycerol-3-phosphate dehydrogenase [NAD(+)], cytoplasmic (Gpd1)
2. Octanoyl-CoA + Glycerol 3-phosphate => Coenzyme A + LysoPA(8:0/0:0); enzyme: Glycerol-3-phosphate acyltransferase (Gpam)
3. LysoPA(8:0/0:0) + Anteisoheneicosanoyl-CoA => Coenzyme A + PA(8:0/a-21:0); enzyme: 1-Acyl-sn-glycerol-3-phosphate acyltransferase epsilon

## Proteins
Glycerol-3-phosphate dehydrogenase [NAD(+)], cytoplasmic (Gpd1, P13707); Glycerol-3-phosphate dehydrogenase [NAD(+)], cytoplasmic (Gpd1, Q5DTS5); 1-Acyl-sn-glycerol-3-phosphate acyltransferase epsilon (Agpat5, Q9D1E8); 1-acyl-sn-glycerol-3-phosphate acyltransferase epsilon (Agpat5, Q8CGN6); Phosphatidate cytidylyltransferase 2 (Cds2, Q99L43); Phosphatidate cytidylyltransferase 2 (Cds2, Q6NSU1); CDP-diacylglycerol--glycerol-3-phosphate 3-phosphatidyltransferase, mitochondrial (Pgs1, Q8BHF7); CDP-diacylglycerol--glycerol-3-phosphate 3-phosphatidyltransferase, mitochondrial (Pgs1, Q8R4R7); Phosphatidylglycerophosphatase and protein-tyrosine phosphatase 1 (Ptpmt1, Q66GT5); Phosphatidylglycerophosphatase and protein-tyrosine phosphatase 1 (Ptpmt1, Q9D622); Glycerol-3-phosphate acyltransferase; Cardiolipin synthase

## Genes in the diagram
Gpam, Crls1

## Metabolites
Anteisoheneicosanoyl-CoA; Coenzyme A; Cytidine monophosphate; Cytidine triphosphate; Dihydroxyacetone phosphate; Glycerol 3-phosphate; Hydrogen Ion; LysoPA(8:0/0:0); NAD; NADH; Octanoyl-CoA; PA(8:0/a-21:0); PG(16:0/16:0); Phosphate; Pyrophosphate; Water